Oscillatoria-nigro-viridis (paromita98/RECONSTRUCTION-OF-GENOME-SCALE-METABOLIC-MODEL): adipate degradation
Organism: an organism or community that the file does not name
3 reactions.

1. Succinate:CoA ligase (ADP-forming) (rxn00285_c0), EC 6.2.1.5
   ATP + CoA + Succinate ⇌ Phosphate + ADP + Succinyl-CoA  (cytosol)

2. Itaconate:CoA ligase (ADP-forming) (rxn01731_c0), EC 6.2.1.5
   H+ + ATP + CoA + Itaconate ⇌ Phosphate + ADP + Itaconyl-CoA  (cytosol)

3. 3-Hydroxypropionyl-CoA hydro-lyase (rxn02181_c0), EC 4.2.1.116
   3-Hydroxypropanoyl-CoA ⇌ H2O + Acrylyl-CoA  (cytosol)